Pentose and glucuronate interconversions in Levilactobacillus brevis
Subsystem of Lactobacillus brevis strain TMW 1.2111 (Tjmoutinho/Lactobacillus), a genome-scale metabolic model of Levilactobacillus brevis. It holds 15 reactions and 29 genes.
The model file names no subsystems; reactions are grouped by the subsystem or pathway that their identifiers have in BiGG, VMH, KEGG or MetaCyc, so a group may be only a fragment of its pathway.

1. ATP:D-ribulose 5-phosphotransferase (rxn01114_c), EC 2.7.1.16, 2.7.1.47
   ATP + D-Ribulose ⇌ ADP + H+ + D-Ribulose5-phosphate  (cytosol)
   Genes: 1580__SBML_DOTxSBML_DOT__peg_._2071 or 1580__SBML_DOTxSBML_DOT__peg_._2494

2. D-xylose aldose-ketose-isomerase (rxn01044_c), EC 5.3.1.5
   Xylose ⇌ D-Lyxulose  (cytosol)
   Genes: 1580__SBML_DOTxSBML_DOT__peg_._262 or 1580__SBML_DOTxSBML_DOT__peg_._898

3. ATP:D-xylulose 5-phosphotransferase (rxn01199_c), EC 2.7.1.17
   ATP + D-Lyxulose ⇌ ADP + H+ + D-Xylulose5-phosphate  (cytosol)
   Genes: 1580__SBML_DOTxSBML_DOT__peg_._2618 or 1580__SBML_DOTxSBML_DOT__peg_._263

4. L-ribulose-5-phosphate 4-epimerase (rxn04082_c), EC 5.1.3.4
   L-ribulose-5-phosphate ⇌ D-Xylulose5-phosphate  (cytosol)
   Genes: 1580__SBML_DOTxSBML_DOT__peg_._2069 or 1580__SBML_DOTxSBML_DOT__peg_._2070 or 1580__SBML_DOTxSBML_DOT__peg_._2615 or 1580__SBML_DOTxSBML_DOT__peg_._2616

5. UTP:alpha-D-glucose-1-phosphate uridylyltransferase (rxn00213_c), EC 2.7.7.9
   UTP + Glucose-1-phosphate ⇌ PPi + UDP-glucose  (cytosol)
   Genes: 1580__SBML_DOTxSBML_DOT__peg_._789

6. D-Galacturonate aldose-ketose-isomerase (rxn01457_c), EC 5.3.1.12
   D-Galacturonate ⇌ D-Tagaturonate  (cytosol)
   Genes: 1580__SBML_DOTxSBML_DOT__peg_._199 or 1580__SBML_DOTxSBML_DOT__peg_._208 or 1580__SBML_DOTxSBML_DOT__peg_._226

7. D-Mannonate:NAD+ 5-oxidoreductase (rxn01775_c), EC 1.1.1.57
   NAD + D-Mannonate ⇌ NADH + H+ + D-Fructuronate  (cytosol)
   Genes: 1580__SBML_DOTxSBML_DOT__peg_._214

8. D-glucuronate aldose-ketose-isomerase (rxn01080_c), EC 5.3.1.12
   Glucuronate ⇌ D-Fructuronate  (cytosol)
   Genes: 1580__SBML_DOTxSBML_DOT__peg_._199 or 1580__SBML_DOTxSBML_DOT__peg_._208 or 1580__SBML_DOTxSBML_DOT__peg_._226

9. L-Arabitol:NADP+ 1-oxidoreductase (rxn01291_c), EC 1.1.1.21
   NADP + L-Lyxitol ⇌ NADPH + H+ + L-Arabinose  (cytosol)
   Genes: 1580__SBML_DOTxSBML_DOT__peg_._174 or 1580__SBML_DOTxSBML_DOT__peg_._2200 or 1580__SBML_DOTxSBML_DOT__peg_._275

10. L-Arabinose aldose-ketose-isomerase (rxn01292_c), EC 5.3.1.4
   L-Arabinose ⇌ L-Ribulose  (cytosol)
   Genes: (1580__SBML_DOTxSBML_DOT__peg_._2067 or 1580__SBML_DOTxSBML_DOT__peg_._2068) or 1580__SBML_DOTxSBML_DOT__peg_._1989

11. ATP:L-ribulose 5-phosphotransferase (rxn01763_c), EC 2.7.1.16
   ATP + L-Ribulose ⇌ ADP + H+ + L-ribulose-5-phosphate  (cytosol)
   Genes: 1580__SBML_DOTxSBML_DOT__peg_._2071

12. L-ribulose-5-phosphate 3-epimerase (rxn02321_c), EC 5.-.-.-, 5.1.3.1, 5.1.3.22
   L-ribulose-5-phosphate ⇌ L-Xylulose 5-phosphate  (cytosol)
   Genes: 1580__SBML_DOTxSBML_DOT__peg_._2266 or 1580__SBML_DOTxSBML_DOT__peg_._2804 or 1580__SBML_DOTxSBML_DOT__peg_._460

13. D-mannonate hydro-lyase (rxn03885_c), EC 4.2.1.8
   D-Mannonate → H2O + 2-keto-3-deoxygluconate  (cytosol)
   Genes: 1580__SBML_DOTxSBML_DOT__peg_._213 or 1580__SBML_DOTxSBML_DOT__peg_._222

14. 2-Dehydro-3-deoxy-D-gluconate:NAD+ 5-oxidoreductase (rxn01124_c), EC 1.1.1.125, 1.1.1.127
   NAD + 2-keto-3-deoxygluconate ⇌ NADH + H+ + 2,5-Diketo-3-deoxy-D-gluconate  (cytosol)
   Genes: (1580__SBML_DOTxSBML_DOT__peg_._160 or 1580__SBML_DOTxSBML_DOT__peg_._422) or (1580__SBML_DOTxSBML_DOT__peg_._160 or 1580__SBML_DOTxSBML_DOT__peg_._422)

15. L-xylulose 1-phosphate glycolaldehyde-lyase (glycerone-phosphate-forming) (rxn01308_c), EC 4.1.2.19
   L-Xylulose 1-phosphate ⇌ Glycerone-phosphate + Glycolaldehyde  (cytosol)
   Genes: 1580__SBML_DOTxSBML_DOT__peg_._605

Genes: 1580__SBML_DOTxSBML_DOT__peg_._2618, 1580__SBML_DOTxSBML_DOT__peg_._263, 1580__SBML_DOTxSBML_DOT__peg_._2069, 1580__SBML_DOTxSBML_DOT__peg_._2070, 1580__SBML_DOTxSBML_DOT__peg_._2615, 1580__SBML_DOTxSBML_DOT__peg_._2616, 1580__SBML_DOTxSBML_DOT__peg_._2071, 1580__SBML_DOTxSBML_DOT__peg_._2494, 1580__SBML_DOTxSBML_DOT__peg_._2067, 1580__SBML_DOTxSBML_DOT__peg_._2068, 1580__SBML_DOTxSBML_DOT__peg_._1989, 1580__SBML_DOTxSBML_DOT__peg_._262, 1580__SBML_DOTxSBML_DOT__peg_._898, 1580__SBML_DOTxSBML_DOT__peg_._789, 1580__SBML_DOTxSBML_DOT__peg_._160, 1580__SBML_DOTxSBML_DOT__peg_._422, 1580__SBML_DOTxSBML_DOT__peg_._199, 1580__SBML_DOTxSBML_DOT__peg_._208, 1580__SBML_DOTxSBML_DOT__peg_._226, 1580__SBML_DOTxSBML_DOT__peg_._2266, 1580__SBML_DOTxSBML_DOT__peg_._2804, 1580__SBML_DOTxSBML_DOT__peg_._460, 1580__SBML_DOTxSBML_DOT__peg_._214, 1580__SBML_DOTxSBML_DOT__peg_._174, 1580__SBML_DOTxSBML_DOT__peg_._2200, 1580__SBML_DOTxSBML_DOT__peg_._275, 1580__SBML_DOTxSBML_DOT__peg_._213, 1580__SBML_DOTxSBML_DOT__peg_._222, 1580__SBML_DOTxSBML_DOT__peg_._605